GFM_MEintmetabat1363_SEED_model (celawson87/reverseEcology): genome-scale metabolic model of an organism or community that the file does not name
File MEintmetabat1363.xml in the GitHub repository celawson87/reverseEcology.

The model has 514 reactions, 667 metabolites and 342 genes. Metabolites by compartment: cytosol_0 559, extracellular_0 108.
The model file names no subsystems; reactions are grouped by the subsystem or pathway that their identifiers have in BiGG, VMH, KEGG or MetaCyc, so a group may be only a fragment of its pathway.

Subsystems (reactions, genes):
- Reactions with no subsystem: 108, 92
- Transport: 60, 59
- Exchange and demand reactions: 54, 0
- Purine metabolism: 33, 16
- Pyrimidine metabolism: 20, 20
- Fatty acid elongation: 18, 3
- Glycine, serine and threonine metabolism: 14, 18
- Phenylalanine, tyrosine and tryptophan biosynthesis: 13, 13
- Glycolysis / Gluconeogenesis: 12, 16
- Histidine metabolism: 11, 15
- Valine, leucine and isoleucine degradation: 10, 5
- Citrate cycle (TCA cycle): 9, 6
- Valine, leucine and isoleucine biosynthesis: 9, 6
- Arginine and proline metabolism: 9, 12
- Pantothenate and CoA biosynthesis: 9, 6
- Pentose phosphate pathway: 8, 9
- Lysine biosynthesis: 7, 7
- Ubiquinone and other terpenoid-quinone biosynthesis: 7, 11
- Nicotinate and nicotinamide metabolism: 7, 7
- Vitamin B6 metabolism: 7, 7
- Alanine, aspartate and glutamate metabolism: 6, 7
- Peptidoglycan biosynthesis: 6, 5
- Amino sugar and nucleotide sugar metabolism: 5, 5
- Cysteine and methionine metabolism: 5, 7
- Fatty Acid Degradation: 4, 3
- Glycerophospholipid metabolism: 4, 2
- One carbon pool by folate: 4, 3
- Glyoxylate and dicarboxylate metabolism: 4, 3
- Pentose and glucuronate interconversions: 3, 5
- Terpenoid backbone biosynthesis: 3, 4
- Carotenoid biosynthesis: 3, 1
- D-Glutamine and D-glutamate metabolism: 3, 3
- Folate biosynthesis: 3, 3
- Galactose metabolism: 3, 3
- Glycerolipid metabolism: 3, 7
- Lysine degradation: 2, 1
- Fructose and mannose metabolism: 2, 3
- Phenylalanine metabolism: 2, 2
- Methane metabolism: 2, 2
- Pyruvate metabolism: 2, 2
- D-Alanine metabolism: 2, 2
- Riboflavin metabolism: 2, 1
- Nitrogen metabolism: 2, 1
- Porphyrin and chlorophyll metabolism: 2, 3
- Glutathione metabolism: 1, 3
- Carbon fixation in photosynthetic organisms: 1, 1
- ATP biosynthesis: 1, 7
- sedoheptulose bisphosphate bypass: 1, 1
- beta-Alanine metabolism: 1, 1
- superpathway of histidine, purine, and pyrimidine biosynthesis: 1, 2
- Biotin metabolism: 1, 1
- Thiamine metabolism: 1, 1
- enterobacterial common antigen biosynthesis: 1, 2
- rubber biosynthesis: 1, 1
- aminopropanol phosphate biosynthesis II: 1, 0
- Tropane, piperidine and pyridine alkaloid biosynthesis: 1, 0

Biomass reaction GramNegativeBiomass auto biomass: 0.010648 Dianteisoheptadecanoylphosphatidylglycerol + 0.00309647 FAD + 0.00309647 2-Demethylmenaquinone 8 + 0.241799 L-Isoleucine + 0.50987 Glycine + 0.010648 Diisoheptadecanoylphosphatidylethanolamine + 0.00309647 NADP + 0.427934 L-Alanine + Protein biosynthesis + 0.0761465 L-Cysteine + 0.010648 Diisoheptadecanoylphosphatidylglycerol + 0.00309647 Zn2+ + 0.0250106 core oligosaccharide lipid A + 35.5403 H2O + 0.127801 L-Methionine + 0.154519 L-Phenylalanine + 0.0160207 dGTP + 0.0250106 Peptidoglycan polymer (n subunits) + 0.120677 L-Tyrosine + 0.00309647 CoA + 0.010648 Dianteisoheptadecanoylphosphatidylethanolamine + 0.00309647 Siroheme + 0.135407 GTP + 0.00309647 Cl- + 0.00309647 5-Methyltetrahydrofolate + 0.184355 L-Proline + 0.0908319 UTP + 0.00309647 Tetrahydrofolate + 0.00309647 Cu2+ + 0.352233 L-Valine + 0.010648 Stearoylcardiolipin (B. subtilis) + 0.00309647 10-Formyltetrahydrofolate + 0.375389 L-Leucine + 0.00309647 Spermidine + 0.00309647 Mn2+ + 0.00309647 Mg + 0.200831 L-Aspartate + 0.211073 L-Threonine + 0.285438 L-Lysine + 0.00309647 Putrescine + 0.00309647 Sulfate + 0.010648 Phosphatidylglycerol dioctadecanoyl + 0.010648 Isoheptadecanoylcardiolipin (B. subtilis) + 0.0792636 L-Histidine + 0.0472019 L-Tryptophan + RNA transcription + 0.00309647 TPP + 0.200831 L-Asparagine + 0.0250106 Bactoprenyl diphosphate + 0.179456 L-Serine + 0.219088 L-Glutamine + DNA replication + 0.00309647 Riboflavin + 0.00309647 Ca2+ + 0.0160207 dCTP + 0.00309647 Fe2+ + 0.010648 Anteisoheptadecanoylcardiolipin (B. subtilis) + 0.00309647 GSH + 0.00309647 Pyridoxal phosphate + 0.00309647 NAD + 0.00309647 Calomide + 0.00309647 Menaquinone 8 + 0.0160207 TTP + 0.00309647 Co2+ + 0.00309647 K+ + 0.0160207 dATP + 0.00309647 Ubiquinone-8 + 40.1102 ATP + 0.00309647 fe3 + 0.00309647 ACP + 0.00309647 S-Adenosyl-L-methionine + 0.0841036 CTP + 0.010648 phosphatidylethanolamine dioctadecanoyl + 0.246697 L-Arginine + 0.00309647 Heme + 0.219088 L-Glutamate => 40 ADP + 0.0250106 Peptidoglycan polymer (n-1 subunits) + 0.00309647 Dimethylbenzimidazole + 40 H+ + 0.00309647 Cobinamide + 0.00309647 apo-ACP + Biomass + 0.484601 PPi + 39.9969 Phosphate